One subsystem of KBase model GCF_000008765.1, a genome-scale metabolic model of Clostridium acetobutylicum ATCC 824: 12 reactions and 5 genes.
The model file names no subsystems; reactions are grouped by the subsystem or pathway that their identifiers have in BiGG, VMH, KEGG or MetaCyc, so a group may be only a fragment of its pathway.

- 2-Oxoglutarate + L-Tyrosine <=> L-Glutamate + p-hydroxyphenylpyruvate in the cytosol. L-Tyrosine:2-oxoglutarate aminotransferase (EC 2.6.1.1, 2.6.1.5, 2.6.1.57), encoded by (CA_C0221 and CA_C1001 and CA_C2832 and CA_C1819) or CA_C2832 or CA_C3031.
- Chorismate => Pyruvate + 4-Hydroxybenzoate in the cytosol. chorismate pyruvate-lyase (4-hydroxybenzoate-forming) (EC 4.1.3.40), no gene assigned.
- 4-Hydroxybenzoate + Farnesylfarnesylgeraniol => PPi + H+ + 3-Octaprenyl-4-hydroxybenzoate in the cytosol. all-trans-octaprenyl-diphosphate:4-hydroxybenzoate 3-octaprenyltransferase (EC 2.5.1.-, 2.5.1.39), no gene assigned.
- H+ + 3-Octaprenyl-4-hydroxybenzoate => CO2 + 2-Octaprenylphenol in the cytosol. 3-octaprenyl-4-hydroxybenzoate carboxy-lyase (EC 4.1.1.-), no gene assigned.
- S-Adenosyl-L-methionine + 2-Octaprenyl-6-hydroxyphenol => S-Adenosyl-homocysteine + H+ + 2-Octaprenyl-6-methoxyphenol in the cytosol. S-adenosyl-L-methionine:3-(all-trans-octaprenyl)benzene-1,2-diol 2-O-methyltransferase (EC 2.1.1.222), no gene assigned.
- SHCHC => H2O + Succinylbenzoate in the cytosol. (1R,6R)-6-hydroxy-2-succinylcyclohexa-2,4-diene-1-carboxylate hydrolyase (2-succinylbenzoate-forming) (EC 4.2.1.113), no gene assigned.
- ATP + CoA + Succinylbenzoate => PPi + AMP + H+ + Succinylbenzoyl-CoA in the cytosol. O-Succinylbenzoate:CoA ligase (AMP-forming) (EC 6.2.1.26), no gene assigned.
- Succinylbenzoyl-CoA => CoA + 1-4-Dihydroxy-2-naphthoate in the cytosol. O-Succinylbenzoyl-CoA 1,4-dihydroxy-2-naphthoate-lyase (EC 4.1.3.36), no gene assigned.
- Chorismate => Isochorismate in the cytosol. Chorismate hydroxymutase (EC 5.4.4.2, 5.4.99.6), no gene assigned.
- S-Adenosyl-L-methionine + 2-Octaprenyl-6-methoxy-1,4-benzoquinone => S-Adenosyl-homocysteine + H+ + 2-Octaprenyl-3-methyl-6-methoxy-1,4-benzoquinone in the cytosol. rxn03397_c0 (EC 2.1.1.201), no gene assigned.
- NADPH + O2 + H+ + 2-Octaprenyl-3-methyl-6-methoxy-1,4-benzoquinone => H2O + NADP + 2-Octaprenyl-3-methyl-5-hydroxy-6-methoxy-1,4-benzoquinone in the cytosol. 2-Octaprenyl-3-methyl-6-methoxy-1,4-benzoquinone ,NADPH2:oxygen oxidoreductase (EC 1.14.13.-), no gene assigned.
- S-Adenosyl-L-methionine + 2-Octaprenyl-3-methyl-5-hydroxy-6-methoxy-1,4-benzoquinone => S-Adenosyl-homocysteine + H+ + Ubiquinone-8 in the cytosol. 3-demethylubiquinone-9 3-o-methyltransferase (EC 2.1.1.64), no gene assigned.

Genes: CA_C0221, CA_C1001, CA_C2832, CA_C1819, CA_C3031

Subsystem: Ubiquinone and other terpenoid-quinone biosynthesis